EMBL GEMs Rhodomicrobium sp R RK 3: Glyoxylate and dicarboxylate metabolism
Organism: Rhodomicrobium sp R RK 3
3 reactions and 8 genes.
The model file names no subsystems; reactions are grouped by the subsystem or pathway that their identifiers have in BiGG, VMH, KEGG or MetaCyc, so a group may be only a fragment of its pathway.

1. Glycolate oxidase (GLYCTO1), EC 1.1.3.15
   Glycolate + O2 → Glyoxylate + Hydrogen peroxide  (cytosol)
   Genes: WP_088343510.1 or WP_088343728.1 or (WP_088347804.1 and WP_088347805.1 and WP_088347806.1)

2. Glyoxylate oxidase (GLXO1)
   Glyoxylate + H2O + NAD+ → 2 H+ + NADH + Oxalate  (cytosol)
   Genes: WP_088344847.1 or WP_088345422.1

3. Glyoxylate dehydrogenase (GLXO3r), EC 1.2.3.5
   Glyoxylate + H2O + O2 → H+ + Hydrogen peroxide + Oxalate  (cytosol)
   Genes: WP_088342991.1